Anaplerotic Reactions in Nitrosomonas europaea
Subsystem of iGC535_HCO3High (abzuniga22/gem3), a genome-scale metabolic model of Nitrosomonas europaea. It holds 4 reactions and 5 genes.

1. Malic enzyme (NAD) (ME1), EC 1.1.1.38, 1.1.1.39
   L-Malate + NAD+ → CO2 + NADH + Pyruvate  (cytosol)
   Genes: ALW85_RS02315
   Note: Reaction included by getModelFromHomology

2. Inorganic triphosphatase (PPA2), EC 3.6.1.25
   H2O + Inorganic triphosphate → H+ + Phosphate + Diphosphate  (cytosol)
   Genes: ALW85_RS09080 or ALW85_RS04970
   Note: Reaction included by getModelFromHomology

3. Phosphoenolpyruvate carboxylase (PPC), EC 4.1.1.31
   CO2 + H2O + Phosphoenolpyruvate → H+ + Oxaloacetate + Phosphate  (cytosol)
   Genes: ALW85_RS03100

4. 6-phosphogluconolactonase (PGL), EC 3.1.1.31
   H2O + 6-phospho-D-glucono-1,5-lactone → 6-Phospho-D-gluconate + H+  (cytosol)
   Genes: ALW85_RS00190